A KEGG organism pathway
Organism: Stenotrophomonas maltophilia R551-3 (Prokaryotes > Bacteria > other Gammaproteobacteria > Stenotrophomonas)
Genes are placed on KEGG's reference pathway by orthology. The organism may not use every step.

Reactions
  3-[(3aS,4S,5R,7aS)-5-Hydroxy-7a-methyl-1-oxooctahydro-1H-inden-4-yl]-3-oxopropanoyl-CoA => Acetyl-CoA + (3aS,4S,5R,7aS)-5-Hydroxy-7a-methyl-1-oxooctahydro-1H-indene-4-carboxyl-CoA. 3-[(3aS,4S,5R,7aS)-5-Hydroxy-7a-methyl-1-oxooctahydro-1H-inden-4-yl]-3-oxopropanoyl-CoA + CoA <=> (3aS,4S,5R,7aS)-5-Hydroxy-7a-methyl-1-oxooctahydro-1H-indene-4-carboxyl-CoA + Acetyl-CoA (R13479, EC 2.3.1.16). Catalysed by acetyl-CoA acyltransferase: Smal_1653.
  9-Carboxy-6-methyl-3,7-dioxononanoyl-CoA => Acetyl-CoA + 7-Carboxy-4-methyl-5-oxoheptanoyl-CoA. 9-Carboxy-6-methyl-3,7-dioxononanoyl-CoA + CoA <=> 7-Carboxy-4-methyl-5-oxoheptanoyl-CoA + Acetyl-CoA (R13483, EC 2.3.1.16). Catalysed by acetyl-CoA acyltransferase: Smal_1653.
  3,24-Dioxocholest-4-en-26-oyl-CoA => Propanoyl-CoA + 3-Oxochol-4-en-24-oyl-CoA. 3,24-Dioxocholest-4-en-26-oyl-CoA + CoA <=> 3-Oxochol-4-en-24-oyl-CoA + Propanoyl-CoA (R13467, EC 2.3.1.16). Catalysed by acetyl-CoA acyltransferase: Smal_1653.
  3,22-Dioxochol-4-en-24-oyl-CoA => Acetyl-CoA + 3-Oxopregnene-20-carboxyl-CoA. 3,22-Dioxochol-4-en-24-oyl-CoA + CoA <=> 3-Oxopregnene-20-carboxyl-CoA + Acetyl-CoA (R13471, EC 2.3.1.16). Catalysed by acetyl-CoA acyltransferase: Smal_1653.

The pathway described above: Steroid degradation - Stenotrophomonas maltophilia R551-3
KEGG pathway smt00984
Class: Metabolism > Xenobiotics biodegradation and metabolism
